# Nucleotide metabolism - Minwuia sp. contig_746
KEGG pathway minw01232
Organism: Minwuia sp. contig_746 (Prokaryotes > Bacteria > Alphaproteobacteria > Minwuia)
Projected from a reference pathway through KEGG orthologs, so not all of it need apply to this organism.
Only part of this genome's gene assignments is listed here.
Class: Pathway map

[Adenine ribonucleotide biosynthesis, IMP => ADP,ATP (module M00049, complete in this genome)]
(1) IMP => N6-(1,2-Dicarboxyethyl)-AMP. Reaction R01135.
(2) N6-(1,2-Dicarboxyethyl)-AMP => AMP. N6-(1,2-Dicarboxyethyl)-AMP <=> Fumarate + AMP (R01083, EC 4.3.2.2). Catalysed by adenylosuccinate lyase: purB (ACMVY4_13650).
(3) AMP <=> ADP. Reaction R00127 or R00333.
(4) ADP <=> ATP. ATP + NDP <=> ADP + Nucleoside triphosphate (R00331, EC 2.7.4.6). Catalysed by nucleoside-diphosphate kinase: ndk (ACMVY4_01375).

[Pyrimidine deoxyribonucleotide biosynthesis, UDP => dTTP (module M00938, partly present)]
(1) UDP <=> dUDP. Reaction R02018.
(2) dUDP <=> dUTP. ATP + dUDP <=> ADP + dUTP (R02331, EC 2.7.4.6). Catalysed by nucleoside-diphosphate kinase: ndk.
(3) dUTP => dUMP. dUTP + H2O <=> dUMP + Diphosphate (R02100, EC 3.6.1.23). Catalysed by dUTP diphosphatase: dut (ACMVY4_20330).
(4) dUMP => dTMP. 5,10-Methylenetetrahydrofolate + dUMP + NADPH + H+ <=> Tetrahydrofolate + dTMP + NADP+ (R06613, EC 2.1.1.148). Catalysed by thymidylate synthase (FAD): thyX (ACMVY4_13795).
(5) dTMP => dTDP. ATP + dTMP <=> ADP + dTDP (R02094, EC 2.7.4.9). Catalysed by dTMP kinase: tmk (ACMVY4_15480).
(6) dTDP <=> dTTP. ATP + dTDP <=> ADP + dTTP (R02093, EC 2.7.4.6). Catalysed by nucleoside-diphosphate kinase: ndk.

[Deoxyribonucleotide biosynthesis, ADP/GDP/CDP/UDP => dATP/dGTP/dCTP/dUTP (module M00053, partly present)]
(1) ADP => dADP. Reaction R02017.
(2) dADP <=> dATP. ATP + dADP <=> ADP + dATP (R01137, EC 2.7.4.6). Catalysed by nucleoside-diphosphate kinase: ndk.
(3) New starting compound: GDP => dGDP. Reaction R02019.
(4) dGDP <=> dGTP. ATP + dGDP <=> ADP + dGTP (R01857, EC 2.7.4.6). Catalysed by nucleoside-diphosphate kinase: ndk.
(5) New starting compound: CDP => dCDP. Reaction R02024.
(6) dCDP <=> dCTP. ATP + dCDP <=> ADP + dCTP (R02326, EC 2.7.4.6). Catalysed by nucleoside-diphosphate kinase: ndk.
(7) New starting compound: UDP <=> dUDP. Reaction R02018.
(8) dUDP <=> dUTP. Reaction R02331 (ndk), as in step 2 of module M00938.

[Guanine ribonucleotide biosynthesis, IMP => GDP,GTP (module M00050, partly present)]
(1) IMP => Xanthosine 5'-phosphate. IMP + NAD+ + H2O <=> Xanthosine 5'-phosphate + NADH + H+ (R01130, EC 1.1.1.205). Catalysed by IMP dehydrogenase: guaB (ACMVY4_18690).
(2) Xanthosine 5'-phosphate => GMP. Reaction R01230 or R01231.
(3) GMP <=> GDP. ATP + GMP <=> ADP + GDP (R00332, EC 2.7.4.8). Catalysed by guanylate kinase: gmk (ACMVY4_02285).
(4) GDP <=> GTP. ATP + GDP <=> ADP + GTP (R00330, EC 2.7.4.6). Catalysed by nucleoside-diphosphate kinase: ndk.

[Pyrimidine ribonucleotide biosynthesis, UMP => UDP/UTP,CDP/CTP (module M00052, partly present)]
(1) UMP <=> UDP. ATP + UMP <=> ADP + UDP (R00158, EC 2.7.4.22). Catalysed by uridylate kinase: pyrH (ACMVY4_13975).
(2) UDP <=> UTP. ATP + UDP <=> ADP + UTP (R00156, EC 2.7.4.6). Catalysed by nucleoside-diphosphate kinase: ndk.
(3) UTP => CTP. Reaction R00571 or R00573.
(4) CTP <=> CDP. ATP + CDP <=> ADP + CTP (R00570, EC 2.7.4.6). Catalysed by nucleoside-diphosphate kinase: ndk.

[Further reactions]
IMP => Inosine. IMP + H2O <=> Inosine + Orthophosphate (R01126, EC 3.1.3.5). Catalysed by 5'/3'-nucleotidase: surE (ACMVY4_00355).
AMP => Adenosine. AMP + H2O <=> Adenosine + Orthophosphate (R00183, EC 3.1.3.5). Catalysed by 5'/3'-nucleotidase: surE.
GMP => Guanosine. GMP + H2O <=> Guanosine + Orthophosphate (R01227, EC 3.1.3.5). Catalysed by 5'/3'-nucleotidase: surE.
Adenine <=> AMP. AMP + Diphosphate <=> Adenine + 5-Phospho-alpha-D-ribose 1-diphosphate (R00190, EC 2.4.2.7). Catalysed by adenine phosphoribosyltransferase: ACMVY4_04155.
dGMP => Deoxyguanosine. dGMP + H2O <=> Deoxyguanosine + Orthophosphate (R01968, EC 3.1.3.5). Catalysed by 5'/3'-nucleotidase: surE.
dGMP <=> dGDP. ATP + dGMP <=> ADP + dGDP (R02090, EC 2.7.4.8). Catalysed by guanylate kinase: gmk.
UMP => Uridine. UMP + H2O <=> Uridine + Orthophosphate (R00963, EC 3.1.3.5). Catalysed by 5'/3'-nucleotidase: surE.
CMP => Cytidine. CMP + H2O <=> Cytidine + Orthophosphate (R00511, EC 3.1.3.5). Catalysed by 5'/3'-nucleotidase: surE.
CMP <=> CDP. ATP + CMP <=> ADP + CDP (R00512, EC 2.7.4.25). Catalysed by CMP/dCMP kinase: cmk (ACMVY4_09655).
dUMP => dUDP. ATP + dUMP <=> ADP + dUDP (R02098, EC 2.7.4.9). Catalysed by dTMP kinase: tmk.
dUMP => Deoxyuridine. dUMP + H2O <=> Deoxyuridine + Orthophosphate (R02102, EC 3.1.3.5). Catalysed by 5'/3'-nucleotidase: surE.
dCMP => Deoxycytidine. dCMP + H2O <=> Deoxycytidine + Orthophosphate (R01664, EC 3.1.3.5). Catalysed by 5'/3'-nucleotidase: surE.
dCMP <=> dCDP. ATP + dCMP <=> ADP + dCDP (R01665, EC 2.7.4.25). Catalysed by CMP/dCMP kinase: cmk.
dTMP => Thymidine. dTMP + H2O <=> Thymidine + Orthophosphate (R01569, EC 3.1.3.5). Catalysed by 5'/3'-nucleotidase: surE.
dTTP => dTMP. dTTP + H2O <=> dTMP + Diphosphate (R11323, EC 3.6.1.9, 3.6.1.-). Catalysed by nucleoside triphosphate diphosphatase: mazG (ACMVY4_16945); nucleoside triphosphate pyrophosphatase: ACMVY4_10235.
Xanthosine 5'-phosphate => Xanthosine. Xanthosine 5'-phosphate + H2O <=> Xanthosine + Orthophosphate (R02719, EC 3.1.3.5). Catalysed by 5'/3'-nucleotidase: surE.
ATP => AMP. ATP + H2O <=> AMP + Diphosphate (R00087, EC 3.6.1.9). Catalysed by nucleoside triphosphate diphosphatase: mazG.
GTP => GMP. GTP + H2O <=> GMP + Diphosphate (R00426, EC 3.6.1.9). Catalysed by nucleoside triphosphate diphosphatase: mazG.
UTP => UMP. UTP + H2O <=> UMP + Diphosphate (R00662, EC 3.6.1.9, 3.6.1.-). Catalysed by nucleoside triphosphate diphosphatase: mazG; nucleoside triphosphate pyrophosphatase: ACMVY4_10235.
CTP => CMP. CTP + H2O <=> CMP + Diphosphate (R00515, EC 3.6.1.9, 3.6.1.-). Catalysed by nucleoside triphosphate diphosphatase: mazG; nucleoside triphosphate pyrophosphatase: ACMVY4_10235.
XTP => Xanthosine 5'-phosphate. XTP + H2O <=> Xanthosine 5'-phosphate + Diphosphate (R02720, EC 3.6.1.66). Catalysed by XTP/dITP diphosphohydrolase: rdgB (ACMVY4_04805).
dIDP <=> dITP. ATP + dIDP <=> ADP + dITP (R03530, EC 2.7.4.6). Catalysed by nucleoside-diphosphate kinase: ndk.
dITP => 2'-Deoxyinosine 5'-phosphate. dITP + H2O <=> 2'-Deoxyinosine 5'-phosphate + Diphosphate (R03531, EC 3.6.1.66). Catalysed by XTP/dITP diphosphohydrolase: rdgB.
2'-Deoxyinosine 5'-phosphate => Deoxyinosine. 2'-Deoxyinosine 5'-phosphate + H2O <=> Deoxyinosine + Orthophosphate (R12958, EC 3.1.3.5). Catalysed by 5'/3'-nucleotidase: surE.
IDP <=> ITP. ATP + IDP <=> ADP + ITP (R00722, EC 2.7.4.6). Catalysed by nucleoside-diphosphate kinase: ndk.
dAMP => Deoxyadenosine. dAMP + H2O <=> Deoxyadenosine + Orthophosphate (R02088, EC 3.1.3.5). Catalysed by 5'/3'-nucleotidase: surE.

[Modules complete in this genome]
Adenine ribonucleotide biosynthesis, IMP => ADP,ATP (M00049)
